One subsystem of CBS7960 (cdanielmachado/yeast_36_strains), a genome-scale metabolic model of Saccharomyces cerevisiae S288C: 129 reactions and 92 genes.
The model file names no subsystems; reactions are grouped by the subsystem or pathway that their identifiers have in BiGG, VMH, KEGG or MetaCyc, so a group may be only a fragment of its pathway.

1. 2 hydroxybutyrate cotransport with proton
   2 Hydroxybutyrate [extracellular space] + H+ [extracellular space] ⇌ 2 Hydroxybutyrate [cytosol] + H+ [cytosol]

2. 2 methylbutyl transport  extracellular
   2 methylbutyl acetate [cytosol] → 2 methylbutyl acetate [extracellular space]

3. 2 Methylbutanal transport  extracellular
   2 methylbutyraldehyde [cytosol] ⇌ 2 methylbutyraldehyde [extracellular space]

4. 2 methyl 1 butanol transport  extracellular
   2 methyl 1 butanol [cytosol] ⇌ 2 methyl 1 butanol [extracellular space]

5. 2 methylpropanal transport  extracellular
   2 methylpropanal [cytosol] ⇌ 2 methylpropanal [extracellular space]

6. 2 phenylethanol reversible transport
   2 phenylethanol [extracellular space] ⇌ 2 phenylethanol [cytosol]

7. 2 Isopropylmalate transport  diffusion
   3-Carboxy-3-hydroxy-4-methylpentanoate [cytosol] ⇌ 3-Carboxy-3-hydroxy-4-methylpentanoate [extracellular space]

8. 3 methylbutanal transport  extracellular
   3 Methylbutanal [cytosol] ⇌ 3 Methylbutanal [extracellular space]

9. 3mop reversible trasport
   (S)-3-Methyl-2-oxopentanoate [extracellular space] ⇌ (S)-3-Methyl-2-oxopentanoate [cytosol]

10. 5 Aminolevulinate transport in via proton symport
   5-Amino-4-oxopentanoate [extracellular space] + H+ [extracellular space] → 5-Amino-4-oxopentanoate [cytosol] + H+ [cytosol]
   Genes: UGA4

11. 8 Amino 7 oxononanoate reversible transport via proton symport
   8-Amino-7-oxononanoate [extracellular space] + H+ [extracellular space] → 8-Amino-7-oxononanoate [cytosol] + H+ [cytosol]
   Genes: BIO5 Closed in the default model.

12. L arabinitol transport via passive diffusion
   L Arabinitol [extracellular space] ⇌ L Arabinitol [cytosol]

13. 4 aminobutyrate reversible transport in via proton symport
   4-Aminobutanoate [extracellular space] + H+ [extracellular space] ⇌ 4-Aminobutanoate [cytosol] + H+ [cytosol]
   Genes: PUT4 or UGA4

14. Acetaldehyde reversible transport
   Acetaldehyde [extracellular space] ⇌ Acetaldehyde [cytosol]

15. Acetic ester transport  extracellular
   Acetic ester [cytosol] → Acetic ester [extracellular space]

16. Acetate reversible transport via proton symport
   Acetate [extracellular space] + H+ [extracellular space] ⇌ Acetate [cytosol] + H+ [cytosol]
   Genes: BPH1

17. Acetate transporter
   Acetate [extracellular space] ⇌ Acetate [cytosol]
   Genes: ADY2

18. Adenine transport in via proton symport
   Adenine [extracellular space] + H+ [extracellular space] → Adenine [cytosol] + H+ [cytosol]
   Genes: FCY22 or FCY2 or FCY21 or TPN1

19. L alanine reversible transport via proton symport
   L-Alanine [extracellular space] + H+ [extracellular space] ⇌ L-Alanine [cytosol] + H+ [cytosol]
   Genes: TAT2 or DIP5 or GAP1 or AGP1 or PUT4

20. Allantoin irreversible uniport
   Allantoin [extracellular space] → Allantoin [cytosol]
   Genes: DAL4

21. Allantoate irreversible uniport
   Allantoate [extracellular space] → Allantoate [cytosol]
   Genes: DAL5 Closed in the default model.

22. S adenosyl L methionine transport in via proton symport
   S-Adenosyl-L-methionine [extracellular space] + H+ [extracellular space] → S-Adenosyl-L-methionine [cytosol] + H+ [cytosol]
   Genes: SAM3

23. D arabinose reversible transport
   D Arabinose [extracellular space] ⇌ D Arabinose [cytosol]

24. L arabinoase extracellular transport
   L-Arabinose [extracellular space] ⇌ L-Arabinose [cytosol]

25. L arganine reversible transport via proton symport
   L-Arginine [extracellular space] + H+ [extracellular space] ⇌ L-Arginine [cytosol] + H+ [cytosol]
   Genes: CAN1 or GAP1 or ALP1

26. ATPase  cytosolic, EC 3.6.1.15, 3.6.1.3, 3.6.1.5
   ATP [cytosol] + H2O [cytosol] → ADP [cytosol] + H+ [extracellular space] + Phosphate [cytosol]
   Genes: (PMP2 and PMP1 and PMA1) or (PMP2 and PMP1 and PMA2)

27. Biotin uptake
   Biotin [extracellular space] + H+ [extracellular space] → Biotin [cytosol] + H+ [cytosol]
   Genes: VHT1

28. Choline transport via proton symport
   Choline [extracellular space] + H+ [extracellular space] → Choline [cytosol] + H+ [cytosol]
   Genes: HNM1

29. Citrate reversible transport via symport
   Citrate [extracellular space] + H+ [extracellular space] ⇌ Citrate [cytosol] + H+ [cytosol]

30. CO2 transporter via diffusion
   CO2 [extracellular space] ⇌ CO2 [cytosol]

31. L carnitine reversible transport
   L-Carnitine [extracellular space] ⇌ L-Carnitine [cytosol]
   Genes: AGP2

32. L cysteine reversible transport via proton symport
   L-Cysteine [extracellular space] + H+ [extracellular space] ⇌ L-Cysteine [cytosol] + H+ [cytosol]
   Genes: TAT1 or BAP2 or GAP1 or GNP1 or BAP3 or TAT2

33. Deoxyadenosine transport in via proton symport
   Deoxyadenosine [extracellular space] + H+ [extracellular space] → Deoxyadenosine [cytosol] + H+ [cytosol]

34. 7 8 Diaminononanoate reversible transport via proton symport
   7,8-Diaminononanoate [extracellular space] + H+ [extracellular space] ⇌ 7,8-Diaminononanoate [cytosol] + H+ [cytosol]

35. Deoxycytidine transport in via proton symport
   Deoxycytidine [extracellular space] + H+ [extracellular space] → Deoxycytidine [cytosol] + H+ [cytosol]

36. Deoxyguanosine transport in via proton symport
   Deoxyguanosine [extracellular space] + H+ [extracellular space] → Deoxyguanosine [cytosol] + H+ [cytosol]

37. Deoxyinosine transport in via proton symport
   Deoxyinosine [extracellular space] + H+ [extracellular space] → Deoxyinosine [cytosol] + H+ [cytosol]

38. DTTP reversible uniport
   DTTP [extracellular space] ⇌ DTTP [cytosol]

39. Deoxyuridine transport in via proton symport
   Deoxyuridine [extracellular space] + H+ [extracellular space] → Deoxyuridine [cytosol] + H+ [cytosol]

40. D lactate transport via proton symport
   H+ [extracellular space] + D-Lactate [extracellular space] ⇌ H+ [cytosol] + D-Lactate [cytosol]
   Genes: JEN1

41. Episterol reversible transport
   Episterol [extracellular space] ⇌ Episterol [cytosol]
   Genes: AUS1 or PDR11

42. Ergosterol reversible transport
   Ergosterol [extracellular space] ⇌ Ergosterol [cytosol]
   Genes: PDR11 or AUS1

43. Ethanolamine transport via diffusion  extracellular
   Ethanolamine [extracellular space] ⇌ Ethanolamine [cytosol]

44. Ethanol reversible transport
   Ethanol [extracellular space] ⇌ Ethanol [cytosol]

45. Iron  II  transport
   Fe2+ [extracellular space] → Fe2+ [cytosol]
   Genes: FET4

46. Fecosterol reversible transport
   Fecosterol [extracellular space] ⇌ Fecosterol [cytosol]
   Genes: AUS1 or PDR11

47. Formate transport via diffusion
   Formate [extracellular space] ⇌ Formate [cytosol]

48. D fructose transport in via proton symport
   D-Fructose [extracellular space] + H+ [extracellular space] → D-Fructose [cytosol] + H+ [cytosol]
   Genes: HXT8 or HXT6 or HXT4 or HXT2 or HXT16 or HXT13 or HXT10 or HXT1 or HXT11 or HXT15 or HXT17 or HXT3 or HXT5 or HXT7 or HXT9

49. Glycero 3 phosphocholine transport  extracellular to cytosol
   Sn-Glycero-3-phosphocholine [extracellular space] ⇌ Sn-Glycero-3-phosphocholine [cytosol]
   Genes: GIT1

50. Glycero 3 phospho 1 inositol transport  extracellular to cytosol
   Sn-Glycero-3-phospho-1-inositol [extracellular space] ⇌ Sn-Glycero-3-phospho-1-inositol [cytosol]
   Genes: GIT1

51. D glucosamine 6 phosphate reversible uniport
   D-Glucosamine 6-phosphate [extracellular space] ⇌ D-Glucosamine 6-phosphate [cytosol]

52. Glycoaldehydye reversible transport
   Glycolaldehyde [extracellular space] ⇌ Glycolaldehyde [cytosol]

53. Glucose transport  uniport
   D-Glucose [extracellular space] → D-Glucose [cytosol]
   Genes: HXT8 or HXT6 or HXT3 or HXT17 or HXT16 or HXT13 or STL1 or GAL2 or HXT4 or HXT11 or HXT1 or HXT15 or HXT10 or HXT2 or HXT5 or HXT7 or HXT9

54. L glutamine reversible transport via proton symport
   L-Glutamine [extracellular space] + H+ [extracellular space] ⇌ L-Glutamine [cytosol] + H+ [cytosol]
   Genes: GNP1 or GAP1 or AGP1 or DIP5

55. Glyoxylate transport
   Glyoxylate [cytosol] ⇌ Glyoxylate [extracellular space]

56. Glycine reversible transport via proton symport
   Glycine [extracellular space] + H+ [extracellular space] ⇌ Glycine [cytosol] + H+ [cytosol]
   Genes: DIP5 or GAP1 or TAT2 or PUT4

57. Guanosine transport in via proton symport
   Guanosine [extracellular space] + H+ [extracellular space] → Guanosine [cytosol] + H+ [cytosol]

58. Oxidized glutathione irreversible uniport
   Oxidized glutathione [extracellular space] → Oxidized glutathione [cytosol]

59. Glutathione transport
   Reduced glutathione [extracellular space] → Reduced glutathione [cytosol]
   Genes: OPT1

60. Guanine reversible transport via proton symport
   Guanine [extracellular space] + H+ [extracellular space] ⇌ Guanine [cytosol] + H+ [cytosol]
   Genes: FCY22 or FCY2 or FCY21 or TPN1

61. H2O transport via diffusion
   H2O [extracellular space] ⇌ H2O [cytosol]

62. Hexadecanoate  n C160  transport in via uniport
   Hexadecanoate (n-C16:0) [extracellular space] → Hexadecanoate (n-C16:0) [cytosol]

63. Hexadecenoate  n C161  transport in via uniport
   Hexadecenoate (n-C16:1) [extracellular space] → Hexadecenoate (n-C16:1) [cytosol]

64. Hypoxanthine reversible transport via proton symport
   H+ [extracellular space] + Hypoxanthine [extracellular space] ⇌ H+ [cytosol] + Hypoxanthine [cytosol]

65. Isoamyl acetate transport  extracellular
   Isoamyl acetate [cytosol] → Isoamyl acetate [extracellular space]

66. Isoamyl alcohol transport  extracellular
   Isoamyl alcohol [cytosol] ⇌ Isoamyl alcohol [extracellular space]

67. Isobutyl acetate transport  extracellular
   Isobutyl acetate [cytosol] → Isobutyl acetate [extracellular space]

68. Isobutyl alcohol transport  extracellular
   Isobutyl alcohol [cytosol] ⇌ Isobutyl alcohol [extracellular space]

69. Tryptophol transport  extracellular
   Indole 3 ethanol [cytosol] ⇌ Indole 3 ethanol [extracellular space]

70. Potassium reversible transport  via proton symport
   H+ [extracellular space] + Potassium [extracellular space] ⇌ H+ [cytosol] + Potassium [cytosol]

71. Lanosterol reversible transport
   Lanosterol [extracellular space] ⇌ Lanosterol [cytosol]
   Genes: AUS1 or PDR11

72. L lysine reversible transport via proton symport
   H+ [extracellular space] + L-Lysine [extracellular space] ⇌ H+ [cytosol] + L-Lysine [cytosol]
   Genes: LYP1 or GAP1

73. L lactate reversible transport via proton symport
   H+ [extracellular space] + L-Lactate [extracellular space] ⇌ H+ [cytosol] + L-Lactate [cytosol]
   Genes: JEN1

74. Maltose transport in via proton symport
   H+ [extracellular space] + Maltose [extracellular space] → H+ [cytosol] + Maltose [cytosol]
   Genes: MPH2 or MAL11 or MAL31 or MPH3

75. D mannose transport in via proton symport
   H+ [extracellular space] + D-Mannose [extracellular space] → H+ [cytosol] + D-Mannose [cytosol]
   Genes: HXT8 or HXT6 or HXT4 or HXT2 or HXT16 or HXT13 or HXT10 or HXT1 or HXT11 or HXT15 or HXT17 or HXT3 or HXT5 or HXT7 or HXT9

76. Melibiose transport in via symport
   H+ [extracellular space] + Melibiose [extracellular space] → H+ [cytosol] + Melibiose [cytosol]

77. L methionine reversible transport via proton symport
   H+ [extracellular space] + L-Methionine [extracellular space] ⇌ H+ [cytosol] + L-Methionine [cytosol]
   Genes: MUP1 or BAP2 or AGP1 or GAP1 or GNP1 or BAP3 or MUP3

78. S methylmethionine permease
   H+ [extracellular space] + S-Methyl-L-methionine [extracellular space] → H+ [cytosol] + S-Methyl-L-methionine [cytosol]
   Genes: MMP1

79. Nicotinic acid transport
   Nicotinate [extracellular space] ⇌ Nicotinate [cytosol]
   Genes: TNA1

80. NADP transporter
   NADP+ [cytosol] ⇌ NADP+ [extracellular space]

81. Sodium proton antiporter  HNA is 11
   H+ [extracellular space] + Sodium [cytosol] ⇌ H+ [cytosol] + Sodium [extracellular space]
   Genes: NHA1

82. N N bisformyl dityrosine transport  extracellular
   N N bisformyl dityrosine [cytosol] → N N bisformyl dityrosine [extracellular space]
   Genes: DTR1

83. Ammonia reversible transport
   Ammonium [extracellular space] ⇌ Ammonium [cytosol]
   Genes: MEP2 or MEP1 or MEP3

84. Ammonia transport  efflux  cytosol to extracellular
   Ammonium [cytosol] → Ammonium [extracellular space]
   Genes: ATO3

85. Nmntp
   H+ [extracellular space] + NMN [extracellular space] → H+ [cytosol] + NMN [cytosol]

86. O2 transport  diffusion
   O2 [extracellular space] ⇌ O2 [cytosol]

87. Oxaloacetate transport, EC 5.3.2.2
   Oxaloacetate [cytosol] ⇌ Oxaloacetate [extracellular space]

88. Octadecanoate  n C180  transport in via uniport
   Octadecanoate (n-C18:0) [extracellular space] → Octadecanoate (n-C18:0) [cytosol]

89. Octadecenoate  n C181  transport in via uniport
   Octadecenoate (n-C18:1) [extracellular space] → Octadecenoate (n-C18:1) [cytosol]

90. Octadecynoate  n C182  transport in via uniport
   Octadecadienoate n C182 [extracellular space] → Octadecadienoate n C182 [cytosol]

91. Orntithine reversible transport in via proton symport
   H+ [extracellular space] + Ornithine [extracellular space] ⇌ H+ [cytosol] + Ornithine [cytosol]
   Genes: GAP1 or CAN1

92. Phenylacetaldehyde transport  extracellular
   Phenylacetaldehyde [cytosol] ⇌ Phenylacetaldehyde [extracellular space]

93. PAP reversible uniport
   Adenosine 3',5'-bisphosphate [extracellular space] ⇌ Adenosine 3',5'-bisphosphate [cytosol]

94. Peptide transport in via proton symport
   H+ [extracellular space] + Peptide [extracellular space] → H+ [cytosol] + Peptide [cytosol]
   Genes: PTR2

95. Phenethyl acetate transport  extracellular
   Phenethyl acetate [cytosol] → Phenethyl acetate [extracellular space]

96. Phosphate reversible transport via symport
   H+ [extracellular space] + Phosphate [extracellular space] ⇌ H+ [cytosol] + Phosphate [cytosol]
   Genes: PHO90 or PHO87 or PHO84 or PHO89 or PHO91

97. Pantothenate reversible transport via proton symport
   H+ [extracellular space] + (R)-Pantothenate [extracellular space] ⇌ H+ [cytosol] + (R)-Pantothenate [cytosol]
   Genes: FEN2

98. L proline reversible transport via proton symport
   H+ [extracellular space] + L-Proline [extracellular space] ⇌ H+ [cytosol] + L-Proline [cytosol]
   Genes: GAP1 or PUT4

99. Ribose transport in via proton symporter
   H+ [extracellular space] + D-Ribose [extracellular space] → H+ [cytosol] + D-Ribose [cytosol]

100. D sorbitol transport via passive diffusion
   D-Sorbitol [extracellular space] ⇌ D-Sorbitol [cytosol]

101. L sorbitol transport via passive diffusion
   L Sorbitol [extracellular space] ⇌ L Sorbitol [cytosol]

102. Sulfite transport  efflux  cytosol to extracellular
   Sulfite [cytosol] → Sulfite [extracellular space]
   Genes: SSU1

103. Sulfate irreversible uniport
   Sulfate [extracellular space] → Sulfate [cytosol]
   Genes: SUL2 or SUL1 or VSB1

104. Spermine transport via proton antiport irreversible
   H+ [cytosol] + Spermine [extracellular space] → H+ [extracellular space] + Spermine [cytosol]
   Genes: TPO4 or TPO1 or TPO3 or TPO2

105. L sorbose reversible transport
   L Sorbose [extracellular space] ⇌ L Sorbose [cytosol]

106. Succinate transport via proton symport
   H+ [extracellular space] + Succinate [extracellular space] ⇌ H+ [cytosol] + Succinate [cytosol]

107. Sucrose transport in via proton symport
   H+ [extracellular space] + Sucrose [extracellular space] → H+ [cytosol] + Sucrose [cytosol]

108. Taurine transport
   Taurine [cytosol] ⇌ Taurine [extracellular space]

109. Thiamine transport in via proton symport
   H+ [extracellular space] + Thiamin [extracellular space] → H+ [cytosol] + Thiamin [cytosol]
   Genes: NRT1 or THI7 or THI72

110. Thymine reversible transport via proton antiport
   H+ [extracellular space] + Thymine [cytosol] ⇌ H+ [cytosol] + Thymine [extracellular space]

111. Trehalose transport in via proton symporter
   H+ [extracellular space] + Trehalose [extracellular space] → H+ [cytosol] + Trehalose [cytosol]

112. Fatty acid transport
   Tetradecanoate (n-C14:0) [extracellular space] ⇌ Tetradecanoate (n-C14:0) [cytosol]

113. Urea reversible transport via proton symport  2 H
   2 H+ [extracellular space] + Urea [extracellular space] ⇌ 2 H+ [cytosol] + Urea [cytosol]
   Genes: DUR3

114. Uridine transport in via proton symport
   H+ [extracellular space] + Uridine [extracellular space] → H+ [cytosol] + Uridine [cytosol]
   Genes: FUI1 or FUN26

115. Xanthine reversible transport
   Xanthine [extracellular space] ⇌ Xanthine [cytosol]

116. Xanthosine transport in via proton symport
   H+ [extracellular space] + Xanthosine [extracellular space] → H+ [cytosol] + Xanthosine [cytosol]

117. Xylitol transport via passive diffusion
   Xylitol [extracellular space] ⇌ Xylitol [cytosol]

118. D xylose reversible transport
   D-Xylose [extracellular space] ⇌ D-Xylose [cytosol]

119. Zymosterol reversible transport
   Zymosterol [extracellular space] ⇌ Zymosterol [cytosol]
   Genes: PDR11 or AUS1

120. Alpha ketoglutaratemalate transporter
   2-Oxoglutarate [cytosol] + L-Malate [extracellular space] ⇌ 2-Oxoglutarate [extracellular space] + L-Malate [cytosol]

121. 2 oxoglutarate reversible transport via symport
   2-Oxoglutarate [extracellular space] + H+ [extracellular space] ⇌ 2-Oxoglutarate [cytosol] + H+ [cytosol]

122. Glycerol transport via channel
   Glycerol [cytosol] ⇌ Glycerol [extracellular space]
   Genes: FPS1

123. Glycerol transport via symport
   Glycerol [extracellular space] + H+ [extracellular space] → Glycerol [cytosol] + H+ [cytosol]
   Genes: GUP1 or GUP2

124. Putrescine transport in via proton antiport  irreversible
   H+ [cytosol] + Putrescine [extracellular space] → H+ [extracellular space] + Putrescine [cytosol]
   Genes: TPO4 or TPO1

125. Putrescine excretion  cytosol to extracellular
   Putrescine [cytosol] → Putrescine [extracellular space]
   Genes: TPO5

126. Pyruvate exchange  diffusion
   Pyruvate [cytosol] → Pyruvate [extracellular space]

127. Pyruvate transport in via proton symport
   H+ [extracellular space] + Pyruvate [extracellular space] → H+ [cytosol] + Pyruvate [cytosol]
   Genes: JEN1

128. Spermidine transport in via proton antiport
   H+ [cytosol] + Spermidine [extracellular space] → H+ [extracellular space] + Spermidine [cytosol]
   Genes: TPO4 or TPO1

129. Spermidine excretion  cytosol to extracellular
   Spermidine [cytosol] → Spermidine [extracellular space]
   Genes: TPO5

Genes: UGA4, BIO5, PUT4, BPH1, ADY2, FCY22, FCY2, FCY21, TPN1, TAT2, DIP5, GAP1, AGP1, DAL4, DAL5, SAM3, CAN1, ALP1, PMP2, PMP1, PMA1, PMA2, VHT1, HNM1, AGP2, TAT1, BAP2, GNP1, BAP3, JEN1, AUS1, PDR11, FET4, HXT8, HXT6, HXT4, HXT2, HXT16, HXT13, HXT10, HXT1, HXT11, HXT15, HXT17, HXT3, HXT5, HXT7, HXT9, GIT1, STL1, GAL2, FPS1, GUP1, GUP2, OPT1, LYP1, MPH2, MAL11, MAL31, MPH3, MUP1, MUP3, MMP1, TNA1, NHA1, DTR1, MEP2, MEP1, MEP3, ATO3, PTR2, PHO90, PHO87, PHO84, PHO89, PHO91, FEN2, TPO4, TPO1, TPO5, SSU1, SUL2, SUL1, VSB1, TPO3, TPO2, NRT1, THI7, THI72, DUR3, FUI1, FUN26

Subsystem: Transport, extracellular